# Biosynthesis of secondary metabolites - Sinorhizobium fredii USDA 257 (part 2 of 3)
KEGG pathway sfd01110
Organism: Sinorhizobium fredii USDA 257 (Prokaryotes > Bacteria > Alphaproteobacteria > Sinorhizobium)
Genes are placed on KEGG's reference pathway by orthology. The organism may not use every step.

[Siroheme biosynthesis, glutamyl-tRNA => siroheme (module M00846, partly present)]
Step 4: Porphobilinogen <=> Hydroxymethylbilane. Reaction R00084 (hemC), as in step 5 of module M00121.
Step 5: Hydroxymethylbilane <=> Uroporphyrinogen III. Reaction R03165 (USDA257_c55950), as in step 6 of module M00121.
Step 6: Uroporphyrinogen III <=> Precorrin 2. 2 S-Adenosyl-L-methionine + Uroporphyrinogen III <=> 2 S-Adenosyl-L-homocysteine + Precorrin 2 (R03194, EC 2.1.1.107). Catalysed by uroporphyrin-III C-methyltransferase / precorrin-2 dehydrogenase / sirohydrochlorin ferrochelatase: cysG1 (USDA257_c30790), cysG2 (USDA257_c35050); uroporphyrin-III C-methyltransferase: cobA (USDA257_c42260).
Step 7: Precorrin 2 <=> Sirohydrochlorin. Precorrin 2 + NAD+ <=> Sirohydrochlorin + NADH + H+ (R03947, EC 1.3.1.76). Catalysed by uroporphyrin-III C-methyltransferase / precorrin-2 dehydrogenase / sirohydrochlorin ferrochelatase: cysG1, cysG2.
Step 8: Sirohydrochlorin <=> Siroheme. Siroheme + 2 H+ <=> Fe2+ + Sirohydrochlorin (R02864, EC 4.99.1.4). Catalysed by uroporphyrin-III C-methyltransferase / precorrin-2 dehydrogenase / sirohydrochlorin ferrochelatase: cysG1, cysG2.

[Ubiquinone biosynthesis, O2-independent, prokaryotes, chorismate (+ polyprenyl-PP) => ubiquinol (module M00989, partly present)]
Step 1: Chorismate <=> 4-Hydroxybenzoate. Reaction R01302. No gene is listed for this step.
Step 2: 4-Hydroxybenzoate + all-trans-Polyprenyl diphosphate <=> 4-Hydroxy-3-polyprenylbenzoate. all-trans-Polyprenyl diphosphate + 4-Hydroxybenzoate <=> 4-Hydroxy-3-polyprenylbenzoate + Diphosphate (R05000, EC 2.5.1.39). Catalysed by 4-hydroxybenzoate polyprenyltransferase: ubiA (USDA257_c05760).
Step 3: 4-Hydroxy-3-polyprenylbenzoate <=> 2-Polyprenylphenol. 2-Polyprenylphenol + CO2 <=> 4-Hydroxy-3-polyprenylbenzoate (R04985, EC 4.1.1.98). Catalysed by 4-hydroxy-3-polyprenylbenzoate decarboxylase: ubiD (USDA257_c38370); flavin prenyltransferase: bsdB (USDA257_c38380).
Step 4: 2-Polyprenylphenol <=> 2-Polyprenyl-6-hydroxyphenol. 2-Polyprenylphenol + Prephenate + Acceptor <=> 2-Polyprenyl-6-hydroxyphenol + Phenylpyruvate + CO2 + Reduced acceptor (R13439, EC 1.97.1.15). Catalysed by 2-(all-trans-polyprenyl)phenol 6-hydroxylase (prephenate) UbiU: yhbU (USDA257_c38350); 2-(all-trans-polyprenyl)phenol 6-hydroxylase (prephenate) UbiV: yhbV (USDA257_c38340).
Step 5: 2-Polyprenyl-6-hydroxyphenol <=> 2-Polyprenyl-6-methoxyphenol. 2-Polyprenyl-6-hydroxyphenol + S-Adenosyl-L-methionine <=> 2-Polyprenyl-6-methoxyphenol + S-Adenosyl-L-homocysteine (R08769, EC 2.1.1.222). Catalysed by 2-polyprenyl-6-hydroxyphenyl methylase / 3-demethylubiquinone-9 3-methyltransferase: ubiG (USDA257_c50230).
Step 6: 2-Polyprenyl-6-methoxyphenol <=> 2-Methoxy-6-all-trans-polyprenyl-1,4-benzoquinol. 2-Polyprenyl-6-methoxyphenol + Prephenate + Acceptor <=> 2-Methoxy-6-all-trans-polyprenyl-1,4-benzoquinol + Phenylpyruvate + CO2 + Reduced acceptor (R13440, EC 1.97.1.15). Catalysed by 2-(all-trans-polyprenyl)phenol 6-hydroxylase (prephenate) UbiU: yhbU; 2-(all-trans-polyprenyl)phenol 6-hydroxylase (prephenate) UbiV: yhbV.
Step 7: 2-Methoxy-6-all-trans-polyprenyl-1,4-benzoquinol <=> 5-Methoxy-2-methyl-3-(all-trans-polyprenyl)benzene-1,4-diol. S-Adenosyl-L-methionine + 2-Methoxy-6-all-trans-polyprenyl-1,4-benzoquinol <=> S-Adenosyl-L-homocysteine + 5-Methoxy-2-methyl-3-(all-trans-polyprenyl)benzene-1,4-diol (R09737, EC 2.1.1.201). Catalysed by demethylmenaquinone methyltransferase / 2-methoxy-6-polyprenyl-1,4-benzoquinol methylase: ubiE4 (USDA257_c62190).
Step 8: 5-Methoxy-2-methyl-3-(all-trans-polyprenyl)benzene-1,4-diol <=> 3-Demethylubiquinol. 5-Methoxy-2-methyl-3-(all-trans-polyprenyl)benzene-1,4-diol + Prephenate + Acceptor <=> 3-Demethylubiquinol + Phenylpyruvate + CO2 + Reduced acceptor (R13441, EC 1.97.1.15). Catalysed by 2-(all-trans-polyprenyl)phenol 6-hydroxylase (prephenate) UbiU: yhbU; 2-(all-trans-polyprenyl)phenol 6-hydroxylase (prephenate) UbiV: yhbV.
Step 9: 3-Demethylubiquinol <=> Ubiquinol. S-Adenosyl-L-methionine + 3-Demethylubiquinol <=> S-Adenosyl-L-homocysteine + Ubiquinol (R12657, EC 2.1.1.64). Catalysed by 2-polyprenyl-6-hydroxyphenyl methylase / 3-demethylubiquinone-9 3-methyltransferase: ubiG.

[Ornithine-ammonia cycle (module M00978, partly present)]
Step 1: Ammonia <=> L-Glutamine. ATP + L-Glutamate + Ammonia <=> ADP + Orthophosphate + L-Glutamine (R00253, EC 6.3.1.2). Catalysed by glutamine synthetase: puuA (USDA257_c03560), gln (USDA257_c15370), glnA1 (USDA257_c36910), glnA2 (USDA257_c45370).
Step 2: L-Glutamine <=> Carbamoyl phosphate. 2 ATP + L-Glutamine + HCO3- + H2O <=> 2 ADP + Orthophosphate + L-Glutamate + Carbamoyl phosphate (R00575, EC 6.3.5.5). Catalysed by carbamoyl-phosphate synthase large subunit: USDA257_c31940, carB (USDA257_c40050); carbamoyl-phosphate synthase small subunit: carA (USDA257_c46490).
Step 3: Carbamoyl phosphate <=> L-Citrulline. Carbamoyl phosphate + L-Ornithine <=> Orthophosphate + L-Citrulline (R01398, EC 2.1.3.3). Catalysed by ornithine carbamoyltransferase: argF1 (USDA257_c01320), argF2 (USDA257_c39550).
Step 4: L-Citrulline <=> N-(L-Arginino)succinate. ATP + L-Citrulline + L-Aspartate <=> AMP + Diphosphate + N-(L-Arginino)succinate (R01954, EC 6.3.4.5). Catalysed by argininosuccinate synthase: argG (USDA257_c57340).
Step 5: N-(L-Arginino)succinate <=> L-Arginine. N-(L-Arginino)succinate <=> Fumarate + L-Arginine (R01086, EC 4.3.2.1). Catalysed by argininosuccinate lyase: argH (USDA257_c50560).
Step 6: L-Arginine <=> CO2 + Ammonia. Reaction R13308. No gene is listed for this step.

[Pantothenate biosynthesis, valine/L-aspartate => pantothenate (module M00119, partly present)]
Step 1: L-Valine <=> 3-Methyl-2-oxobutanoic acid. Reaction R01214 (ilvE1, ilvE3), as in step 5 of module M00019.
Step 2: 3-Methyl-2-oxobutanoic acid <=> 2-Dehydropantoate. 5,10-Methylenetetrahydrofolate + 3-Methyl-2-oxobutanoic acid + H2O <=> Tetrahydrofolate + 2-Dehydropantoate (R01226, EC 2.1.2.11). Catalysed by 3-methyl-2-oxobutanoate hydroxymethyltransferase: panB1 (USDA257_c12520), panB2 (USDA257_c44870).
Step 3: 2-Dehydropantoate <=> (R)-Pantoate. Reaction R02472. No gene is listed for this step.
Step 4: New starting compound: L-Aspartate <=> beta-Alanine. L-Aspartate <=> beta-Alanine + CO2 (R00489, EC 4.1.1.11). Catalysed by aspartate 1-decarboxylase: panD (USDA257_c09620).
Step 5: (R)-Pantoate + beta-Alanine <=> Pantothenate. ATP + (R)-Pantoate + beta-Alanine <=> AMP + Diphosphate + Pantothenate (R02473, EC 6.3.2.1). Catalysed by pantoate--beta-alanine ligase: panC (USDA257_c44880).

[C10-C20 isoprenoid biosynthesis, bacteria (module M00364, partly present)]
Step 1: Dimethylallyl diphosphate + Isopentenyl diphosphate <=> Geranyl diphosphate. Dimethylallyl diphosphate + Isopentenyl diphosphate <=> Diphosphate + Geranyl diphosphate (R01658, EC 2.5.1.1). Catalysed by farnesyl diphosphate synthase: fps (USDA257_c57080).
Step 2: Geranyl diphosphate + Isopentenyl diphosphate <=> trans,trans-Farnesyl diphosphate. Geranyl diphosphate + Isopentenyl diphosphate <=> Diphosphate + trans,trans-Farnesyl diphosphate (R02003, EC 2.5.1.10). Catalysed by farnesyl diphosphate synthase: fps.
Step 3: trans,trans-Farnesyl diphosphate + Isopentenyl diphosphate <=> Geranylgeranyl diphosphate. Reaction R02061. No gene is listed for this step.

[Further reactions]
- 7,9,12-Octaketide intermediate 3 <=> Octaketide bicyclic intermediate. 7,9,12-Octaketide intermediate 3 <=> Octaketide bicyclic intermediate + H2O (R09305, EC 4.-.-.-). Catalysed by cyclase: USDA257_c22570.
- Geranylgeranyl diphosphate <=> Prephytoene diphosphate. 2 Geranylgeranyl diphosphate <=> Diphosphate + Prephytoene diphosphate (R02065, EC 2.5.1.32). Catalysed by 15-cis-phytoene synthase: USDA257_c35810.
- Prephytoene diphosphate <=> 15-cis-Phytoene. Prephytoene diphosphate <=> Diphosphate + 15-cis-Phytoene (R04218, EC 2.5.1.32). Catalysed by 15-cis-phytoene synthase: USDA257_c35810.
- Acetyl-CoA <=> Acetoacetyl-CoA. 2 Acetyl-CoA <=> CoA + Acetoacetyl-CoA (R00238, EC 2.3.1.9). Catalysed by acetyl-CoA C-acetyltransferase: fadA (USDA257_c01480), vraB (USDA257_c06000), thlA (USDA257_c20120), atoB (USDA257_c54090), phbA (USDA257_c57130).
- trans-Anhydromevalonate 5-phosphate <=> Isopentenyl phosphate. trans-Anhydromevalonate 5-phosphate <=> Isopentenyl phosphate + CO2 (R12895, EC 4.1.1.126). Catalysed by flavin prenyltransferase: bsdB.
- (5S,6S)-6-Amino-5-hydroxycyclohexa-1,3-diene-1-carboxylate <=> (1R,6S)-6-Amino-5-oxocyclohex-2-ene-1-carboxylate (R09707, EC 5.3.3.17). Catalysed by trans-2,3-dihydro-3-hydroxyanthranilate isomerase: USDA257_c52320.
- Demethylmenaquinol <=> Menaquinol. Demethylmenaquinol + S-Adenosyl-L-methionine <=> Menaquinol + S-Adenosyl-L-homocysteine (R09736, EC 2.1.1.163). Catalysed by demethylmenaquinone methyltransferase / 2-methoxy-6-polyprenyl-1,4-benzoquinol methylase: ubiE4.
- 2-Polyprenyl-6-methoxyphenol <=> 2-Methoxy-6-all-trans-polyprenyl-1,4-benzoquinol. 2-Polyprenyl-6-methoxyphenol + Oxygen <=> 2-Methoxy-6-all-trans-polyprenyl-1,4-benzoquinol + H2O (R12658, EC 1.14.13.-). Catalysed by 2-octaprenyl-6-methoxyphenol hydroxylase: USDA257_c36650, USDA257_c57870.
- D-Fructose 6-phosphate <=> D-Mannose 6-phosphate. D-Mannose 6-phosphate <=> D-Fructose 6-phosphate (R00772, EC 5.3.1.8). Catalysed by mannose-6-phosphate isomerase: pmi (USDA257_c54640).
- D-Mannose 6-phosphate <=> D-Mannose 1-phosphate (R01818, EC 5.4.2.8). Catalysed by phosphomannomutase: noeK (USDA257_c28750); phosphomannomutase / phosphoglucomutase: algC (USDA257_c11080).
- D-Mannose 1-phosphate <=> GDP-mannose. GTP + D-Mannose 1-phosphate <=> Diphosphate + GDP-mannose (R00885, EC 2.7.7.13). Catalysed by mannose-1-phosphate guanylyltransferase: noeJ (USDA257_c28760).
- L-Galactose <=> L-Galactono-1,4-lactone. L-Galactose + NAD+ <=> L-Galactono-1,4-lactone + NADH + H+ (R07675, EC 1.1.1.122). Catalysed by D-threo-aldose 1-dehydrogenase: pld (USDA257_c58770).
- Glycine <=> 5-Aminolevulinate. Succinyl-CoA + Glycine <=> 5-Aminolevulinate + CoA + CO2 (R00830, EC 2.3.1.37). Catalysed by 5-aminolevulinate synthase: hemA1 (USDA257_c55130), hemA2 (USDA257_c56620).
- Anthraniloyl-CoA <=> 2-Methylquinolin-4-ol. Anthraniloyl-CoA + 2 Malonyl-CoA <=> 2-Methylquinolin-4-ol + 3 CO2 + 3 CoA (R12049, EC 2.3.1.-). Catalysed by acyl carrier protein: acpP (USDA257_c08660).
- Indoleglycerol phosphate <=> Indole. Indoleglycerol phosphate <=> Indole + D-Glyceraldehyde 3-phosphate (R02340, EC 4.2.1.20). Catalysed by tryptophan synthase alpha chain: trpA; tryptophan synthase beta chain: trpB.
- L-Methionine <=> S-Adenosyl-L-methionine. Orthophosphate + Diphosphate + S-Adenosyl-L-methionine <=> ATP + L-Methionine + H2O (R00177, EC 2.5.1.6). Catalysed by S-adenosylmethionine synthetase: metK (USDA257_c00490).
- dTDP-4-oxo-6-deoxy-D-glucose <=> dTDP-4-dehydro-beta-L-rhamnose (R06514, EC 5.1.3.13). Catalysed by dTDP-4-dehydrorhamnose 3,5-epimerase: rfbC (USDA257_c10750).
- L-Arogenate <=> L-Phenylalanine. L-Arogenate <=> L-Phenylalanine + H2O + CO2 (R00691, EC 4.2.1.51, 4.2.1.91). Catalysed by cyclohexadienyl dehydratase: pheC; prephenate dehydratase: pheA.
- 3-Dehydroshikimate <=> 3,4-Dihydroxybenzoate. 3-Dehydroshikimate <=> 3,4-Dihydroxybenzoate + H2O (R01627, EC 4.2.1.118). Catalysed by 3-dehydroshikimate dehydratase: melA1 (USDA257_c21400), vllY (USDA257_c22230).
- L-Glutamate + L-Cysteine => gamma-L-Glutamyl-L-cysteine. ATP + L-Glutamate + L-Cysteine <=> ADP + Orthophosphate + gamma-L-Glutamyl-L-cysteine (R00894, EC 6.3.2.2). Catalysed by glutamate---cysteine ligase: gshA (USDA257_c04820).
- trans,trans-Farnesyl diphosphate <=> di-trans,poly-cis-Undecaprenyl diphosphate. trans,trans-Farnesyl diphosphate + 8 Isopentenyl diphosphate <=> di-trans,poly-cis-Undecaprenyl diphosphate + 8 Diphosphate (R06447, EC 2.5.1.31). Catalysed by undecaprenyl diphosphate synthase: uppS (USDA257_c35390).
- trans,trans-Farnesyl diphosphate <=> all-trans-Octaprenyl diphosphate. trans,trans-Farnesyl diphosphate + 5 Isopentenyl diphosphate <=> all-trans-Octaprenyl diphosphate + 5 Diphosphate (R09248, EC 2.5.1.90). Catalysed by octaprenyl-diphosphate synthase: ispB (USDA257_c05560).
- Acyl-carrier protein + Malonyl-CoA <=> Malonyl-[acyl-carrier protein]. Malonyl-CoA + Acyl-carrier protein <=> CoA + Malonyl-[acyl-carrier protein] (R01626, EC 2.3.1.39). Catalysed by [acyl-carrier-protein] S-malonyltransferase: fabD (USDA257_c08640).
- Acetyl-CoA <=> Malonyl-CoA. ATP + Acetyl-CoA + HCO3- <=> ADP + Orthophosphate + Malonyl-CoA (R00742, EC 6.4.1.2). Catalysed by acetyl-CoA carboxylase, biotin carboxylase subunit: accC (USDA257_c33570); acetyl-CoA carboxylase carboxyl transferase subunit alpha: accA (USDA257_c50880); acetyl-CoA carboxylase carboxyl transferase subunit beta: accD (USDA257_c58920); acetyl-CoA carboxylase biotin carboxyl carrier protein: accB (USDA257_c33580); acetyl-CoA/propionyl-CoA/long-chain acyl-CoA carboxylase, biotin carboxylase, biotin carboxyl carrier protein: bccA1 (USDA257_c17430), bccA2 (USDA257_c17780), bccA3 (USDA257_c25160).
- Acetaldehyde <=> Acetate. Acetaldehyde + NAD+ + H2O <=> Acetate + NADH + H+ (R00710, EC 1.2.1.3). Catalysed by aldehyde dehydrogenase (NAD+): dhaS1 (USDA257_c10000), USDA257_c20490, dhaS4 (USDA257_c29990), USDA257_c49670.
- Acetate <=> Acetyl-CoA. ATP + Acetate + CoA <=> AMP + Diphosphate + Acetyl-CoA (R00235, EC 6.2.1.1). Catalysed by acetyl-CoA synthetase: ytcI (USDA257_c50400), acsA2 (USDA257_c58430).
- cis-beta-D-Glucosyl-2-hydroxycinnamate <=> cis-2-Hydroxycinnamate. cis-beta-D-Glucosyl-2-hydroxycinnamate + H2O <=> cis-2-Hydroxycinnamate + D-Glucose (R04998, EC 3.2.1.21). Catalysed by beta-glucosidase: abg (USDA257_c53620).
- Acetaldehyde <=> Acetate. Acetaldehyde + NADP+ + H2O <=> Acetate + NADPH + H+ (R00711, EC 1.2.1.-). Catalysed by aldehyde dehydrogenase: acoD (USDA257_c46810).
- Malonyl-CoA <=> Dodecanoyl-[acyl-carrier protein]. Malonyl-CoA + Acetyl-CoA <=> Dodecanoyl-[acyl-carrier protein] (R11671). Catalysed by 3-oxoacyl-[acyl-carrier protein] reductase: nodG (USDA257_c08650), yvaG1 (USDA257_c10230), fabG3 (USDA257_c17520), bacC3 (USDA257_c18180), USDA257_c20310, fabG8 (USDA257_c25900), fabG10 (USDA257_c29550), fabG13 (USDA257_c55410); enoyl-[acyl-carrier protein] reductase I: fabI1 (USDA257_c06130), fabI2 (USDA257_c10550), fabI3 (USDA257_c60870); [acyl-carrier-protein] S-malonyltransferase: fabD.
- L-Aspartate <=> Oxaloacetate. L-Aspartate + 2-Oxoglutarate <=> Oxaloacetate + L-Glutamate (R00355, EC 2.6.1.1). Catalysed by aspartate aminotransferase: aatB1, aatA, aatB2.
- Oxaloacetate <=> Phosphoenolpyruvate. ATP + Oxaloacetate <=> ADP + Phosphoenolpyruvate + CO2 (R00341, EC 4.1.1.49). Catalysed by phosphoenolpyruvate carboxykinase (ATP): pckA (USDA257_c59080).
- Phosphoenolpyruvate + Glycerone <=> Pyruvate + Glycerone phosphate (R01012, EC 2.7.1.121). Catalysed by phosphoenolpyruvate---glycerone phosphotransferase subunit DhaK: dhaK4 (USDA257_c27610).
- Pyruvate <=> Phosphoenolpyruvate. ATP + Pyruvate <=> ADP + Phosphoenolpyruvate (R00200, EC 2.7.1.40). Catalysed by pyruvate kinase: pyk (USDA257_c52570).
- Pyruvate <=> Acetyl-CoA. Pyruvate + CoA + NAD+ <=> Acetyl-CoA + CO2 + NADH + H+ (R00209, EC 1.2.1.104). Catalysed by pyruvate dehydrogenase E1 component subunit alpha: pdhA1 (USDA257_c19150), pdhA2 (USDA257_c34810); pyruvate dehydrogenase E1 component subunit beta: pdhB (USDA257_c34820); dihydrolipoyl dehydrogenase: lpdA1, lpd3, lpdA2, lpdV, lpd; pyruvate dehydrogenase E2 component (dihydrolipoyllysine-residue acetyltransferase): acoC1 (USDA257_c17940), acoC2 (USDA257_c18040), acoC3 (USDA257_c18140), pdhC1 (USDA257_c18880), pdhC2 (USDA257_c34830).
- 4-Coumarate <=> 4-Hydroxystyrene. 4-Coumarate <=> 4-Hydroxystyrene + CO2 (R02952, EC 4.1.1.102). Catalysed by flavin prenyltransferase: bsdB.
- Sinapyl alcohol <=> Syringyl lignin (R03919, EC 1.11.1.21). Catalysed by catalase-peroxidase: katG (USDA257_c09680).
- L-Tyrosine <=> 3-(4-Hydroxyphenyl)pyruvate. L-Tyrosine + 2-Oxoglutarate <=> 3-(4-Hydroxyphenyl)pyruvate + L-Glutamate (R00734, EC 2.6.1.1, 2.6.1.57, 2.6.1.9). Catalysed by aspartate aminotransferase: aatB1, aatA, aatB2; histidinol-phosphate aminotransferase: hisC1, hisC2, hisC3; aromatic-amino-acid transaminase: tatA2.
- Coniferyl alcohol <=> Guaiacyl lignin (R02596, EC 1.11.1.21). Catalysed by catalase-peroxidase: katG.
- 4-Coumaryl alcohol <=> p-Hydroxyphenyl lignin (R04007, EC 1.11.1.21). Catalysed by catalase-peroxidase: katG.
- Dimethylallyl diphosphate <=> 1-Hydroxy-2-methyl-2-butenyl 4-diphosphate. Dimethylallyl diphosphate + 2 Oxidized ferredoxin + H2O <=> 1-Hydroxy-2-methyl-2-butenyl 4-diphosphate + 2 Reduced ferredoxin + 2 H+ (R08210, EC 1.17.7.4). Catalysed by 4-hydroxy-3-methylbut-2-en-1-yl diphosphate reductase: ispH.
- Menaquinone <=> Menaquinol. Menaquinone + H+ + NADH <=> Menaquinol + NAD+ (R02964, EC 1.6.5.2). Catalysed by NAD(P)H dehydrogenase (quinone): qorB (USDA257_c44010).
- Isochorismate <=> Salicylate. Isochorismate <=> Salicylate + Pyruvate (R06602, EC 4.2.99.21). Catalysed by isochorismate pyruvate lyase: USDA257_c01700.
- Phylloquinol <=> Phylloquinone. Phylloquinone + NADH + H+ <=> Phylloquinol + NAD+ (R03816, EC 1.6.5.2). Catalysed by NAD(P)H dehydrogenase (quinone): qorB.
- Diacetyl <=> (S)-Acetoin. Diacetyl + NADH + H+ <=> (S)-Acetoin + NAD+ (R09078, EC 1.1.1.304). Catalysed by meso-butanediol dehydrogenase / (S,S)-butanediol dehydrogenase / diacetyl reductase: fabG2 (USDA257_c14870), budC (USDA257_c18680).
- 2-Oxoglutarate <=> Succinyl-CoA. 2-Oxoglutarate + CoA + NAD+ <=> Succinyl-CoA + CO2 + NADH + H+ (R08549, EC 1.2.1.105). Catalysed by 2-oxoglutarate dehydrogenase E1 component: sucA (USDA257_c55770); dihydrolipoyl dehydrogenase: lpdA1, lpd3, lpdA2, lpdV, lpd; 2-oxoglutarate dehydrogenase E2 component (dihydrolipoamide succinyltransferase): sucB1 (USDA257_c31430), sucB2 (USDA257_c55760).
- L-Glutamate <=> 2-Oxoglutarate. 2 L-Glutamate + NADP+ <=> L-Glutamine + 2-Oxoglutarate + NADPH + H+ (R00114, EC 1.4.1.13). Catalysed by glutamate synthase (NADPH) large chain: gltB2 (USDA257_c52820); glutamate synthase (NADPH) small chain: gltB1 (USDA257_c52810).
- L-Glutamate <=> L-Glutamyl 5-phosphate. ATP + L-Glutamate <=> ADP + L-Glutamyl 5-phosphate (R00239, EC 2.7.2.11). Catalysed by glutamate 5-kinase: proB (USDA257_c56790).
- L-Glutamate <=> N-Acetyl-L-glutamate. Acetyl-CoA + L-Glutamate <=> CoA + N-Acetyl-L-glutamate (R00259, EC 2.3.1.1). Catalysed by glutamate N-acetyltransferase / amino-acid N-acetyltransferase: argJ (USDA257_c50340).
- N-Acetyl-L-glutamate <=> N-Acetyl-L-glutamate 5-phosphate. ATP + N-Acetyl-L-glutamate <=> ADP + N-Acetyl-L-glutamate 5-phosphate (R02649, EC 2.7.2.8). Catalysed by acetylglutamate kinase: argB (USDA257_c00740).
- Uroporphyrinogen I <=> Coproporphyrinogen I. Uroporphyrinogen I <=> Coproporphyrinogen I + 4 CO2 (R04972, EC 4.1.1.37). Catalysed by uroporphyrinogen decarboxylase: hemE.
- Heme <=> Heme O. Heme + H2O + trans,trans-Farnesyl diphosphate <=> Heme O + Diphosphate (R07411, EC 2.5.1.141). Catalysed by heme o synthase: ctaB (USDA257_c06230).
- Heme O <=> Heme A. Heme O + H2O + 2 Acceptor <=> Heme A + 2 Reduced acceptor (R07412, EC 1.17.99.9). Catalysed by heme a synthase: ctaA (USDA257_c32710).
- Heme <=> Biliverdin-IX-delta. Heme + 3 Reduced acceptor + 3 Oxygen <=> Biliverdin-IX-delta + CO + Fe2+ + 3 Acceptor + 3 H2O (R11816, EC 1.14.99.58). Catalysed by heme oxygenase (biliverdin-IX-beta and delta-forming): USDA257_c47320.
- 3-Phospho-D-glycerate <=> 3-Phospho-D-glyceroyl phosphate. ATP + 3-Phospho-D-glycerate <=> ADP + 3-Phospho-D-glyceroyl phosphate (R01512, EC 2.7.2.3). Catalysed by phosphoglycerate kinase: pgk (USDA257_c52300).
- 3-Phospho-D-glycerate <=> 3-Phosphonooxypyruvate. 3-Phospho-D-glycerate + NAD+ <=> 3-Phosphonooxypyruvate + NADH + H+ (R01513, EC 1.1.1.95). Catalysed by D-3-phosphoglycerate dehydrogenase / 2-oxoglutarate reductase: serA1 (USDA257_c12960), serA2 (USDA257_c17210), serA4 (USDA257_c51900).
- L-Serine <=> Pyruvate. L-Serine <=> Pyruvate + Ammonia (R00220, EC 4.3.1.17, 4.3.1.19). Catalysed by L-serine dehydratase: sdaA (USDA257_c34430); threonine dehydratase: tdcB1 (USDA257_c02170), psdht (USDA257_c17870), USDA257_c31370, ilvA (USDA257_c37030).
- L-Serine <=> O-Phospho-L-serine. O-Phospho-L-serine + H2O <=> L-Serine + Orthophosphate (R00582, EC 3.1.3.3). Catalysed by phosphoserine phosphatase: USDA257_c44380.
- O-Phospho-L-serine <=> 3-Phosphonooxypyruvate. O-Phospho-L-serine + 2-Oxoglutarate <=> 3-Phosphonooxypyruvate + L-Glutamate (R04173, EC 2.6.1.52). Catalysed by phosphoserine aminotransferase: serC (USDA257_c51910).
- L-Serine <=> L-Cysteine. L-Serine + Hydrogen sulfide <=> L-Cysteine + H2O (R00891, EC 4.2.1.22). Catalysed by cystathionine beta-synthase: USDA257_c24040.
- L-Serine <=> L-Cystathionine. L-Serine + L-Homocysteine <=> L-Cystathionine + H2O (R01290, EC 4.2.1.22). Catalysed by cystathionine beta-synthase: USDA257_c24040.
- L-Cystathionine <=> L-Homocysteine. L-Cystathionine + H2O <=> L-Homocysteine + Ammonia + Pyruvate (R01286, EC 4.4.1.13). Catalysed by cysteine-S-conjugate beta-lyase: metC (USDA257_c35190).
- L-Homocysteine <=> L-Methionine. 5-Methyltetrahydrofolate + L-Homocysteine <=> Tetrahydrofolate + L-Methionine (R00946, EC 2.1.1.13). Catalysed by 5-methyltetrahydrofolate--homocysteine methyltransferase: metH1 (USDA257_c42440), metH2 (USDA257_c42610), metH3 (USDA257_c54630).
- 2-(2'-Methylthio)ethylmalic acid <=> 3-(2'-Methylthio)ethylmalic acid (R08620, EC 4.2.1.170). Catalysed by 3-isopropylmalate/(R)-2-methylmalate dehydratase large subunit: leuC.
- 2-Oxo-5-methylthiopentanoic acid <=> Homomethionine. 2-Oxo-5-methylthiopentanoic acid + L-Amino acid <=> Homomethionine + 2-Oxo acid (R08622, EC 2.6.1.-). Catalysed by branched-chain amino acid aminotransferase: ilvE1, ilvE3.
- D-Glycerate <=> 2-Phospho-D-glycerate. D-Glycerate + ATP <=> 2-Phospho-D-glycerate + ADP (R08572, EC 2.7.1.165). Catalysed by glycerate 2-kinase: ttuD1 (USDA257_c15080), ttuD2 (USDA257_c58080).
- 2-Phospho-D-glycerate <=> Phosphoenolpyruvate. 2-Phospho-D-glycerate <=> Phosphoenolpyruvate + H2O (R00658, EC 4.2.1.11). Catalysed by enolase 1/2/3: eno (USDA257_c34790).
- 2-Phospho-D-glycerate <=> 3-Phospho-D-glycerate (R01518, EC 5.4.2.11). Catalysed by 2,3-bisphosphoglycerate-dependent phosphoglycerate mutase: gpmA (USDA257_c59890).
- Ammonia <=> L-Glutamine. L-Glutamine + H2O <=> L-Glutamate + Ammonia (R00256, EC 3.5.1.2, 6.3.5.5). Catalysed by carbamoyl-phosphate synthase large subunit: USDA257_c31940, carB; carbamoyl-phosphate synthase small subunit: carA; phosphoribosylformylglycinamidine synthase subunit PurQ / glutaminase: purQ (USDA257_c40480).
- L-Proline <=> (S)-1-Pyrroline-5-carboxylate. L-Proline + NAD+ <=> (S)-1-Pyrroline-5-carboxylate + NADH + H+ (R01248, EC 1.5.1.2). Catalysed by pyrroline-5-carboxylate reductase: proC1 (USDA257_c25780), proC3 (USDA257_c46690).
- L-Proline <=> (S)-1-Pyrroline-5-carboxylate. L-Proline + NADP+ <=> (S)-1-Pyrroline-5-carboxylate + NADPH + H+ (R01251, EC 1.5.1.2). Catalysed by pyrroline-5-carboxylate reductase: proC1, proC3.
- L-Proline <=> (S)-1-Pyrroline-5-carboxylate. L-Proline + Quinone <=> (S)-1-Pyrroline-5-carboxylate + Hydroquinone (R01253, EC 1.5.5.2). Catalysed by RHH-type transcriptional regulator, proline utilization regulon repressor / proline dehydrogenase / delta 1-pyrroline-5-carboxylate dehydrogenase: putA (USDA257_c00930).
- ATP + Glycerol <=> ADP + sn-Glycerol 3-phosphate (R00847, EC 2.7.1.30). Catalysed by glycerol kinase: glpK1 (USDA257_c14850), glpK2 (USDA257_c18660), glpK3 (USDA257_c47460).
- ATP + Glycerone <=> ADP + Glycerone phosphate (R01011, EC 2.7.1.29). Catalysed by glycerone kinase: dhaK3 (USDA257_c27550).
- Links D-Glyceraldehyde and D-Glycerate. D-Glyceraldehyde + NAD+ + H2O <=> D-Glycerate + NADH + H+ (R01752, EC 1.2.1.3). Catalysed by aldehyde dehydrogenase (NAD+): dhaS1, USDA257_c20490, dhaS4, USDA257_c49670.
- CDP-diacylglycerol <=> Phosphatidylserine. CDP-diacylglycerol + L-Serine <=> CMP + Phosphatidylserine (R01800, EC 2.7.8.8). Catalysed by CDP-diacylglycerol---serine O-phosphatidyltransferase: pssA (USDA257_c08470).
- Phosphatidylserine <=> Phosphatidylethanolamine. Phosphatidylserine <=> Phosphatidylethanolamine + CO2 (R02055, EC 4.1.1.65). Catalysed by phosphatidylserine decarboxylase: psd (USDA257_c08460).
- Phosphatidate <=> CDP-diacylglycerol. CTP + Phosphatidate <=> Diphosphate + CDP-diacylglycerol (R01799, EC 2.7.7.41). Catalysed by phosphatidate cytidylyltransferase: ynbB (USDA257_c01180), cdsA (USDA257_c35400).
- CDP-diacylglycerol <=> Phosphatidylcholine. CDP-diacylglycerol + Choline <=> CMP + Phosphatidylcholine (R05794, EC 2.7.8.24). Catalysed by phosphatidylcholine synthase: pcs (USDA257_c36660).
- Phosphatidate <=> 1-Acyl-sn-glycerol 3-phosphate. Phosphatidate + CoA <=> 1-Acyl-sn-glycerol 3-phosphate + Acyl-CoA (R02241, EC 2.3.1.51). Catalysed by 1-acyl-sn-glycerol-3-phosphate acyltransferase: USDA257_c50660.
- 1,2-Diacyl-sn-glycerol <=> Phosphatidate. ATP + 1,2-Diacyl-sn-glycerol <=> ADP + Phosphatidate (R02240, EC 2.7.1.107). Catalysed by diacylglycerol kinase (ATP): dgkA (USDA257_c41560).
- Phosphatidylethanolamine <=> Phosphatidyl-N-methylethanolamine. S-Adenosyl-L-methionine + Phosphatidylethanolamine <=> S-Adenosyl-L-homocysteine + Phosphatidyl-N-methylethanolamine (R02056, EC 2.1.1.17). Catalysed by phosphatidylethanolamine/phosphatidyl-N-methylethanolamine N-methyltransferase: USDA257_c61800.
- Phosphatidyl-N-methylethanolamine <=> Phosphatidyl-N-dimethylethanolamine. S-Adenosyl-L-methionine + Phosphatidyl-N-methylethanolamine <=> S-Adenosyl-L-homocysteine + Phosphatidyl-N-dimethylethanolamine (R03424, EC 2.1.1.71). Catalysed by phosphatidylethanolamine/phosphatidyl-N-methylethanolamine N-methyltransferase: USDA257_c61800.
- Phosphatidyl-N-dimethylethanolamine <=> Phosphatidylcholine. S-Adenosyl-L-methionine + Phosphatidyl-N-dimethylethanolamine <=> S-Adenosyl-L-homocysteine + Phosphatidylcholine (R01320, EC 2.1.1.71). Catalysed by phosphatidylethanolamine/phosphatidyl-N-methylethanolamine N-methyltransferase: USDA257_c61800.
- ADP <=> ATP. ATP + NDP <=> ADP + Nucleoside triphosphate (R00331, EC 2.7.4.6). Catalysed by nucleoside-diphosphate kinase: ndk (USDA257_c08860).
- L-Ornithine <=> L-Glutamate 5-semialdehyde. L-Ornithine + 2-Oxoglutarate <=> L-Glutamate 5-semialdehyde + L-Glutamate (R00667, EC 2.6.1.13). Catalysed by ornithine--oxo-acid transaminase: rocD (USDA257_c55320).
- L-Glutamate 5-semialdehyde <=> L-Glutamyl 5-phosphate. L-Glutamate 5-semialdehyde + Orthophosphate + NADP+ <=> L-Glutamyl 5-phosphate + NADPH + H+ (R03313, EC 1.2.1.41). Catalysed by glutamate-5-semialdehyde dehydrogenase: proA (USDA257_c56800).
- N-Acetyl-L-glutamate 5-semialdehyde <=> N-Acetyl-L-glutamate 5-phosphate. N-Acetyl-L-glutamate 5-semialdehyde + Orthophosphate + NADP+ <=> N-Acetyl-L-glutamate 5-phosphate + NADPH + H+ (R03443, EC 1.2.1.38). Catalysed by N-acetyl-gamma-glutamyl-phosphate reductase: argC (USDA257_c32720).
- L-Ornithine <=> Putrescine. L-Ornithine <=> Putrescine + CO2 (R00670, EC 4.1.1.17). Catalysed by ornithine decarboxylase: ldc (USDA257_c53430).
- L-Ornithine <=> L-Proline. L-Ornithine <=> L-Proline + Ammonia (R00671, EC 4.3.1.12). Catalysed by ornithine cyclodeaminase: arcB1 (USDA257_c14360).
- sn-Glycerol 3-phosphate <=> Glycerone phosphate. sn-Glycerol 3-phosphate + NAD+ <=> Glycerone phosphate + NADH + H+ (R00842, EC 1.1.1.94). Catalysed by glycerol-3-phosphate dehydrogenase (NAD(P)+): gpsA (USDA257_c55920).
